One subsystem of Holdemania filiformis VPI J1-31B-1, DSM 12042 (opencobra/cobratoolbox), a genome-scale metabolic model of Holdemania filiformis: 117 reactions and 177 genes.

reaction | equation | compartment | EC | gene rule | PMID
Acetaldehyde Reversible Transport | acetaldehyde [extracellular space] <=> acetaldehyde [cytosol] | several | - | - | -
N-Acetyl-D-glucosamine transport via PEP:Pyr PTS | N-acetyl-D-glucosamine [extracellular space] + Phosphoenolpyruvate [cytosol] => N-acetyl-D-glucosamine 6-phosphate(2-) [cytosol] + pyruvate [cytosol] | several | - | 545696.5.peg.1664 and 545696.5.peg.2165 and 545696.5.peg.232 | -
Acetate Reversible Transport via Proton Symport | acetate [extracellular space] + H+ [extracellular space] <=> acetate [cytosol] + H+ [cytosol] | several | - | - | -
L-alanyl-L-aspartate transport via ABC system | L-alanyl-L-aspartate [extracellular space] + ATP [cytosol] + H2O [cytosol] => ADP [cytosol] + L-alanyl-L-aspartate [cytosol] + H+ [cytosol] + phosphate [cytosol] | several | - | 545696.5.peg.2180 or (545696.5.peg.2181 and 545696.5.peg.2182 and 545696.5.peg.2183 and 545696.5.peg.2185 and 545696.5.peg.2186 and 545696.5.peg.2187 and 545696.5.peg.2188) or 545696.5.peg.2189 or 545696.5.peg.2203 or 545696.5.peg.2359 or 545696.5.peg.290 or (545696.5.peg.309 and 545696.5.peg.310 and 545696.5.peg.312 and 545696.5.peg.313 and 545696.5.peg.314) or 545696.5.peg.3464 | -
L-alanyl-L-glutamine transport via ABC system | L-alanyl-L-glutamine [extracellular space] + ATP [cytosol] + H2O [cytosol] => ADP [cytosol] + L-alanyl-L-glutamine [cytosol] + H+ [cytosol] + phosphate [cytosol] | several | - | 545696.5.peg.2180 or (545696.5.peg.2181 and 545696.5.peg.2182 and 545696.5.peg.2183 and 545696.5.peg.2185 and 545696.5.peg.2186 and 545696.5.peg.2187 and 545696.5.peg.2188) or 545696.5.peg.2189 or 545696.5.peg.2203 or 545696.5.peg.2359 or 545696.5.peg.290 or (545696.5.peg.309 and 545696.5.peg.310 and 545696.5.peg.312 and 545696.5.peg.313 and 545696.5.peg.314) or 545696.5.peg.3464 | -
L-alanyl-L-glutamate transport via ABC system | L-alanyl-L-glutamate [extracellular space] + ATP [cytosol] + H2O [cytosol] => ADP [cytosol] + L-alanyl-L-glutamate [cytosol] + H+ [cytosol] + phosphate [cytosol] | several | - | 545696.5.peg.2180 or (545696.5.peg.2181 and 545696.5.peg.2182 and 545696.5.peg.2183 and 545696.5.peg.2185 and 545696.5.peg.2186 and 545696.5.peg.2187 and 545696.5.peg.2188) or 545696.5.peg.2189 or 545696.5.peg.2203 or 545696.5.peg.2359 or 545696.5.peg.290 or (545696.5.peg.309 and 545696.5.peg.310 and 545696.5.peg.312 and 545696.5.peg.313 and 545696.5.peg.314) or 545696.5.peg.3464 | -
L-alanylglycine transport via ABC system | L-alanylglycine [extracellular space] + ATP [cytosol] + H2O [cytosol] => ADP [cytosol] + L-alanylglycine [cytosol] + H+ [cytosol] + phosphate [cytosol] | several | - | 545696.5.peg.2180 or (545696.5.peg.2181 and 545696.5.peg.2182 and 545696.5.peg.2183 and 545696.5.peg.2185 and 545696.5.peg.2186 and 545696.5.peg.2187 and 545696.5.peg.2188) or 545696.5.peg.2189 or 545696.5.peg.2203 or 545696.5.peg.2359 or 545696.5.peg.290 or (545696.5.peg.309 and 545696.5.peg.310 and 545696.5.peg.312 and 545696.5.peg.313 and 545696.5.peg.314) or 545696.5.peg.3464 | -
L-alanyl-L-histidine transport via ABC system | L-alanyl-L-histidine [extracellular space] + ATP [cytosol] + H2O [cytosol] => ADP [cytosol] + L-alanyl-L-histidine [cytosol] + H+ [cytosol] + phosphate [cytosol] | several | - | 545696.5.peg.2180 or (545696.5.peg.2181 and 545696.5.peg.2182 and 545696.5.peg.2183 and 545696.5.peg.2185 and 545696.5.peg.2186 and 545696.5.peg.2187 and 545696.5.peg.2188) or 545696.5.peg.2189 or 545696.5.peg.2203 or 545696.5.peg.2359 or 545696.5.peg.290 or (545696.5.peg.309 and 545696.5.peg.310 and 545696.5.peg.312 and 545696.5.peg.313 and 545696.5.peg.314) or 545696.5.peg.3464 | -
L-alanyl-L-leucine transport via ABC system | L-alanyl-L-leucine [extracellular space] + ATP [cytosol] + H2O [cytosol] => ADP [cytosol] + L-alanyl-L-leucine [cytosol] + H+ [cytosol] + phosphate [cytosol] | several | - | 545696.5.peg.2180 or (545696.5.peg.2181 and 545696.5.peg.2182 and 545696.5.peg.2183 and 545696.5.peg.2185 and 545696.5.peg.2186 and 545696.5.peg.2187 and 545696.5.peg.2188) or 545696.5.peg.2189 or 545696.5.peg.2203 or 545696.5.peg.2359 or 545696.5.peg.290 or (545696.5.peg.309 and 545696.5.peg.310 and 545696.5.peg.312 and 545696.5.peg.313 and 545696.5.peg.314) or 545696.5.peg.3464 | -
L-alanyl-L-threonine transport via ABC system | L-alanyl-L-threonine [extracellular space] + ATP [cytosol] + H2O [cytosol] => ADP [cytosol] + L-alanyl-L-threonine [cytosol] + H+ [cytosol] + phosphate [cytosol] | several | - | 545696.5.peg.2180 or (545696.5.peg.2181 and 545696.5.peg.2182 and 545696.5.peg.2183 and 545696.5.peg.2185 and 545696.5.peg.2186 and 545696.5.peg.2187 and 545696.5.peg.2188) or 545696.5.peg.2189 or 545696.5.peg.2203 or 545696.5.peg.2359 or 545696.5.peg.290 or (545696.5.peg.309 and 545696.5.peg.310 and 545696.5.peg.312 and 545696.5.peg.313 and 545696.5.peg.314) or 545696.5.peg.3464 | -
L-Alanine Reversible Transport via Proton Symport | L-alanine [extracellular space] + H+ [extracellular space] <=> L-alanine [cytosol] + H+ [cytosol] | several | - | - | -
arbutin transport via PEP:Pyr PTS | Arbutin [extracellular space] + Phosphoenolpyruvate [cytosol] => Arbutin 6-phosphate [cytosol] + pyruvate [cytosol] | several | - | (545696.5.peg.1001 and 545696.5.peg.1003) or 545696.5.peg.1031 or 545696.5.peg.1031 or 545696.5.peg.1031 or 545696.5.peg.1226 or 545696.5.peg.1226 or 545696.5.peg.1226 or 545696.5.peg.1697 or 545696.5.peg.1697 or 545696.5.peg.1697 or 545696.5.peg.1893 or 545696.5.peg.1893 or 545696.5.peg.1893 or 545696.5.peg.2071 or 545696.5.peg.2071 or 545696.5.peg.2071 or 545696.5.peg.2081 or 545696.5.peg.2081 or 545696.5.peg.2081 or 545696.5.peg.3038 or 545696.5.peg.3038 or 545696.5.peg.3038 or (545696.5.peg.34 and 545696.5.peg.35) or 545696.5.peg.599 or 545696.5.peg.599 or 545696.5.peg.599 or 545696.5.peg.693 or 545696.5.peg.693 or 545696.5.peg.693 or 545696.5.peg.708 or 545696.5.peg.708 or 545696.5.peg.708 | -
L-arabinose transport via ABC system | L-arabinose [extracellular space] + ATP [cytosol] + H2O [cytosol] => ADP [cytosol] + L-arabinose [cytosol] + H+ [cytosol] + phosphate [cytosol] | several | 3.6.3.17 | 545696.5.peg.1205 or 545696.5.peg.3239 | -
arsenobetaine transport in via proton symport | Arsenobetaine [extracellular space] + H+ [extracellular space] <=> Arsenobetaine [cytosol] + H+ [cytosol] | several | - | 545696.5.peg.1306 | -
L-asparagine reversible transport via proton symport | L-asparagine [extracellular space] + H+ [extracellular space] <=> L-asparagine [cytosol] + H+ [cytosol] | several | - | - | -
L-aspartate reversible transport via proton symport | L-aspartate(1-) [extracellular space] + H+ [extracellular space] <=> L-aspartate(1-) [cytosol] + H+ [cytosol] | several | - | - | -
Bile acid transport, cholate | Cholate [extracellular space] + H+ [extracellular space] <=> Cholate [cytosol] + H+ [cytosol] | several | - | - | -
Bile acid transport, 7-Dehydrocholate | 3alpha,12alpha-Dihydroxy-7-oxo-5beta-cholanate [extracellular space] + H+ [extracellular space] <=> 3alpha,12alpha-Dihydroxy-7-oxo-5beta-cholanate [cytosol] + H+ [cytosol] | several | - | - | -
calcium transport via ABC system | ATP [cytosol] + calcium(2+) [extracellular space] + H2O [cytosol] => ADP [cytosol] + calcium(2+) [cytosol] + H+ [cytosol] + phosphate [cytosol] | several | 3.6.3, 3.6.3.8 | - | -
cadmium transport out via ABC system | ATP [cytosol] + Cadmium [cytosol] + H2O [cytosol] => ADP [cytosol] + Cadmium [extracellular space] + H+ [cytosol] + phosphate [cytosol] | several | 3.6.3.3, 3.6.3.46 | 545696.5.peg.1429 or 545696.5.peg.2058 | -
cellobiose transport via PEPPyr PTS | cellobiose [extracellular space] + Phosphoenolpyruvate [cytosol] => 6-Phospho-beta-D-glucosyl-(1,4)-D-glucose [cytosol] + pyruvate [cytosol] | several | - | (545696.5.peg.1631 and 545696.5.peg.1632 and 545696.5.peg.1633) or (545696.5.peg.1968 and 545696.5.peg.1969 and 545696.5.peg.1970) or (545696.5.peg.2141 and 545696.5.peg.83 and 545696.5.peg.84) or 545696.5.peg.2388 or (545696.5.peg.2430 and 545696.5.peg.2432) or (545696.5.peg.3256 and 545696.5.peg.3257 and 545696.5.peg.3258) or (545696.5.peg.46 and 545696.5.peg.47 and 545696.5.peg.48) | -
L-cysteinylglycine transport via ABC system | ATP [cytosol] + L-cysteinylglycine [extracellular space] + H2O [cytosol] => ADP [cytosol] + L-cysteinylglycine [cytosol] + H+ [cytosol] + phosphate [cytosol] | several | - | 545696.5.peg.2180 or (545696.5.peg.2181 and 545696.5.peg.2182 and 545696.5.peg.2183 and 545696.5.peg.2185 and 545696.5.peg.2186 and 545696.5.peg.2187 and 545696.5.peg.2188) or 545696.5.peg.2189 or 545696.5.peg.2203 or 545696.5.peg.2359 or 545696.5.peg.290 or (545696.5.peg.309 and 545696.5.peg.310 and 545696.5.peg.312 and 545696.5.peg.313 and 545696.5.peg.314) or 545696.5.peg.3464 | -
choline transport via ABC system | ATP [cytosol] + Choline [extracellular space] + H2O [cytosol] => ADP [cytosol] + Choline [cytosol] + H+ [cytosol] + phosphate [cytosol] | several | - | 545696.5.peg.3474 | -
Choline ABC transport | ATP [cytosol] + Choline sulfate [extracellular space] + H2O [cytosol] => ADP [cytosol] + Choline sulfate [cytosol] + H+ [cytosol] + phosphate [cytosol] | several | - | 545696.5.peg.3474 | -
CO2 Transporter via Diffusion | CO2 [extracellular space] <=> CO2 [cytosol] | several | - | - | -
L-carnitine transport via ABC system | ATP [cytosol] + L-Carnitine [extracellular space] + H2O [cytosol] => ADP [cytosol] + L-Carnitine [cytosol] + H+ [cytosol] + phosphate [cytosol] | several | - | 545696.5.peg.3474 | -
chromate transport out via proton antiport | chromate [cytosol] + H+ [extracellular space] <=> chromate [extracellular space] + H+ [cytosol] | several | - | 545696.5.peg.2444 or (545696.5.peg.750 and 545696.5.peg.751) | -
L-cysteine reversible transport via proton symport | L-cysteine [extracellular space] + H+ [extracellular space] <=> L-cysteine [cytosol] + H+ [cytosol] | several | - | - | -
Cobalt transport via ABC system | ATP [cytosol] + Co2+ [extracellular space] + H2O [cytosol] => ADP [cytosol] + Co2+ [cytosol] + H+ [cytosol] + phosphate [cytosol] | several | - | - | -
Dextrin uptake via ABC transporter | ATP [cytosol] + Dextrin [extracellular space] + H2O [cytosol] => ADP [cytosol] + Dextrin [cytosol] + H+ [cytosol] + phosphate [cytosol] | several | - | - | -
D-Lactate Transport via Proton Symport | H+ [extracellular space] + (R)-lactate [extracellular space] <=> H+ [cytosol] + (R)-lactate [cytosol] | several | - | - | -
Ethanol Reversible Transport | ethanol [extracellular space] <=> ethanol [cytosol] | several | - | - | -
iron (II) transport via ABC system | ATP [cytosol] + Fe2+ [extracellular space] + H2O [cytosol] => ADP [cytosol] + Fe2+ [cytosol] + H+ [cytosol] + phosphate [cytosol] | several | - | 545696.5.peg.1025 or 545696.5.peg.1124 or 545696.5.peg.1142 or 545696.5.peg.2970 | -
iron (III) transport via ABC system | ATP [cytosol] + Fe3+ [extracellular space] + H2O [cytosol] => ADP [cytosol] + Fe3+ [cytosol] + H+ [cytosol] + phosphate [cytosol] | several | 3.6.3.30 | - | -
Ferrichrome transport via ABC module | ATP [cytosol] + Ferrichrome [extracellular space] + H2O [cytosol] => ADP [cytosol] + Ferrichrome [cytosol] + H+ [cytosol] + phosphate [cytosol] | several | - | 545696.5.peg.2355 and 545696.5.peg.2357 | -
formate transport in via proton symport | Formate [extracellular space] + H+ [extracellular space] <=> Formate [cytosol] + H+ [cytosol] | several | - | - | -
D-fructose transport via PEP:Pyr PTS | D-Fructose [extracellular space] + Phosphoenolpyruvate [cytosol] => D-Fructose 1-phosphate [cytosol] + pyruvate [cytosol] | several | - | (545696.5.peg.1576 and 545696.5.peg.1578 and 545696.5.peg.1664 and 545696.5.peg.232) or (545696.5.peg.1578 and 545696.5.peg.1664 and 545696.5.peg.232) or (545696.5.peg.1578 and 545696.5.peg.1664 and 545696.5.peg.232 and 545696.5.peg.322) or (545696.5.peg.1578 and 545696.5.peg.1664 and 545696.5.peg.232 and 545696.5.peg.399 and 545696.5.peg.403) | -
Galactitol transport via PEP:Pyr PTS | galactitol [extracellular space] + Phosphoenolpyruvate [cytosol] => Galactitol 1-phosphate [cytosol] + pyruvate [cytosol] | several | - | 545696.5.peg.1044 and 545696.5.peg.1045 and 545696.5.peg.1046 and 545696.5.peg.1664 and 545696.5.peg.232 | -
D-galactose transport via ABC system | ATP [cytosol] + D-Galactose [extracellular space] + H2O [cytosol] => ADP [cytosol] + D-Galactose [cytosol] + H+ [cytosol] + phosphate [cytosol] | several | 3.6.3.17 | 545696.5.peg.3170 and 545696.5.peg.3171 and 545696.5.peg.3172 | -
D-glucose transport via ABC system | ATP [cytosol] + D-glucose [extracellular space] + H2O [cytosol] => ADP [cytosol] + D-glucose [cytosol] + H+ [cytosol] + phosphate [cytosol] | several | 3.6.3.17 | 545696.5.peg.1205 or 545696.5.peg.3239 | -
D-glucose transport via PEP:Pyr PTS | D-glucose [extracellular space] + Phosphoenolpyruvate [cytosol] => D-Glucose 6-phosphate [cytosol] + pyruvate [cytosol] | several | - | (545696.5.peg.1664 and 545696.5.peg.2080 and 545696.5.peg.232) or (545696.5.peg.1664 and 545696.5.peg.2162 and 545696.5.peg.232) or (545696.5.peg.1664 and 545696.5.peg.232 and 545696.5.peg.3036) or (545696.5.peg.1664 and 545696.5.peg.232 and 545696.5.peg.33) or (545696.5.peg.1664 and 545696.5.peg.232 and 545696.5.peg.601) or (545696.5.peg.1664 and 545696.5.peg.232 and 545696.5.peg.695) or 545696.5.peg.2080 or 545696.5.peg.2162 or 545696.5.peg.3036 or 545696.5.peg.33 or 545696.5.peg.601 or 545696.5.peg.695 | -
L-glutamine reversible transport via proton symport | L-glutamine [extracellular space] + H+ [extracellular space] <=> L-glutamine [cytosol] + H+ [cytosol] | several | - | - | -
L-glutamate transport via proton symport, reversible | L-glutamate(1-) [extracellular space] + H+ [extracellular space] <=> L-glutamate(1-) [cytosol] + H+ [cytosol] | several | - | - | -
Glycyl-L-asparagine transport via ABC system | ATP [cytosol] + Glycyl-L-asparagine [extracellular space] + H2O [cytosol] => ADP [cytosol] + Glycyl-L-asparagine [cytosol] + H+ [cytosol] + phosphate [cytosol] | several | - | 545696.5.peg.2180 or (545696.5.peg.2181 and 545696.5.peg.2182 and 545696.5.peg.2183 and 545696.5.peg.2185 and 545696.5.peg.2186 and 545696.5.peg.2187 and 545696.5.peg.2188) or 545696.5.peg.2189 or 545696.5.peg.2203 or 545696.5.peg.2359 or 545696.5.peg.290 or (545696.5.peg.309 and 545696.5.peg.310 and 545696.5.peg.312 and 545696.5.peg.313 and 545696.5.peg.314) or 545696.5.peg.3464 | -
Glycyl-L-aspartate transport via ABC system | ATP [cytosol] + Glycyl-L-aspartate [extracellular space] + H2O [cytosol] => ADP [cytosol] + Glycyl-L-aspartate [cytosol] + H+ [cytosol] + phosphate [cytosol] | several | - | 545696.5.peg.2180 or (545696.5.peg.2181 and 545696.5.peg.2182 and 545696.5.peg.2183 and 545696.5.peg.2185 and 545696.5.peg.2186 and 545696.5.peg.2187 and 545696.5.peg.2188) or 545696.5.peg.2189 or 545696.5.peg.2203 or 545696.5.peg.2359 or 545696.5.peg.290 or (545696.5.peg.309 and 545696.5.peg.310 and 545696.5.peg.312 and 545696.5.peg.313 and 545696.5.peg.314) or 545696.5.peg.3464 | -
Glycine betaine transport via proton symport, reversible | glycine betaine [extracellular space] + H+ [extracellular space] <=> glycine betaine [cytosol] + H+ [cytosol] | several | - | 545696.5.peg.1306 | -
sn-Glycerol 3-phosphate transport via ABC system | ATP [cytosol] + Glycerol 3-phosphate [extracellular space] + H2O [cytosol] => ADP [cytosol] + Glycerol 3-phosphate [cytosol] + H+ [cytosol] + phosphate [cytosol] | several | 3.6.3.20 | 545696.5.peg.2099 | -
Gly-Cys ABC transporter | ATP [cytosol] + Gly-Cys [extracellular space] + H2O [cytosol] => ADP [cytosol] + Gly-Cys [cytosol] + H+ [cytosol] + phosphate [cytosol] | several | - | 545696.5.peg.2180 or (545696.5.peg.2181 and 545696.5.peg.2182 and 545696.5.peg.2183 and 545696.5.peg.2185 and 545696.5.peg.2186 and 545696.5.peg.2187 and 545696.5.peg.2188) or 545696.5.peg.2189 or 545696.5.peg.2203 or 545696.5.peg.2359 or 545696.5.peg.290 or (545696.5.peg.309 and 545696.5.peg.310 and 545696.5.peg.312 and 545696.5.peg.313 and 545696.5.peg.314) or 545696.5.peg.3464 | -
Glycyl-L-glutamine transport via ABC system | ATP [cytosol] + Glycyl-L-glutamine [extracellular space] + H2O [cytosol] => ADP [cytosol] + Glycyl-L-glutamine [cytosol] + H+ [cytosol] + phosphate [cytosol] | several | - | 545696.5.peg.2180 or (545696.5.peg.2181 and 545696.5.peg.2182 and 545696.5.peg.2183 and 545696.5.peg.2185 and 545696.5.peg.2186 and 545696.5.peg.2187 and 545696.5.peg.2188) or 545696.5.peg.2189 or 545696.5.peg.2203 or 545696.5.peg.2359 or 545696.5.peg.290 or (545696.5.peg.309 and 545696.5.peg.310 and 545696.5.peg.312 and 545696.5.peg.313 and 545696.5.peg.314) or 545696.5.peg.3464 | -
Glycyl-L-glutamate transport via ABC system | ATP [cytosol] + Glycyl-L-glutamate [extracellular space] + H2O [cytosol] => ADP [cytosol] + Glycyl-L-glutamate [cytosol] + H+ [cytosol] + phosphate [cytosol] | several | - | 545696.5.peg.2180 or (545696.5.peg.2181 and 545696.5.peg.2182 and 545696.5.peg.2183 and 545696.5.peg.2185 and 545696.5.peg.2186 and 545696.5.peg.2187 and 545696.5.peg.2188) or 545696.5.peg.2189 or 545696.5.peg.2203 or 545696.5.peg.2359 or 545696.5.peg.290 or (545696.5.peg.309 and 545696.5.peg.310 and 545696.5.peg.312 and 545696.5.peg.313 and 545696.5.peg.314) or 545696.5.peg.3464 | -
Transport of Glycylleucine by the Apical Pept1 Amino Acid Transporters | Glycylleucine [extracellular space] + H+ [extracellular space] => Glycylleucine [cytosol] + H+ [cytosol] | several | - | 545696.5.peg.2180 or (545696.5.peg.2181 and 545696.5.peg.2182 and 545696.5.peg.2183 and 545696.5.peg.2185 and 545696.5.peg.2186 and 545696.5.peg.2187 and 545696.5.peg.2188) or 545696.5.peg.2189 or 545696.5.peg.2203 or 545696.5.peg.2359 or 545696.5.peg.290 or (545696.5.peg.309 and 545696.5.peg.310 and 545696.5.peg.312 and 545696.5.peg.313 and 545696.5.peg.314) or 545696.5.peg.3464 | -
Glycyl-L-methionine transport via ABC system | ATP [cytosol] + Glycyl-L-methionine [extracellular space] + H2O [cytosol] => ADP [cytosol] + Glycyl-L-methionine [cytosol] + H+ [cytosol] + phosphate [cytosol] | several | - | 545696.5.peg.2180 or (545696.5.peg.2181 and 545696.5.peg.2182 and 545696.5.peg.2183 and 545696.5.peg.2185 and 545696.5.peg.2186 and 545696.5.peg.2187 and 545696.5.peg.2188) or 545696.5.peg.2189 or 545696.5.peg.2203 or 545696.5.peg.2359 or 545696.5.peg.290 or (545696.5.peg.309 and 545696.5.peg.310 and 545696.5.peg.312 and 545696.5.peg.313 and 545696.5.peg.314) or 545696.5.peg.3464 | -
Glycyl-L-phenylalanine transport via ABC system | ATP [cytosol] + Glycylphenylalanine [extracellular space] + H2O [cytosol] => ADP [cytosol] + Glycylphenylalanine [cytosol] + H+ [cytosol] + phosphate [cytosol] | several | - | 545696.5.peg.2180 or (545696.5.peg.2181 and 545696.5.peg.2182 and 545696.5.peg.2183 and 545696.5.peg.2185 and 545696.5.peg.2186 and 545696.5.peg.2187 and 545696.5.peg.2188) or 545696.5.peg.2189 or 545696.5.peg.2203 or 545696.5.peg.2359 or 545696.5.peg.290 or (545696.5.peg.309 and 545696.5.peg.310 and 545696.5.peg.312 and 545696.5.peg.313 and 545696.5.peg.314) or 545696.5.peg.3464 | -
Glycyl-L-proline transport via ABC system | ATP [cytosol] + Glycylproline [extracellular space] + H2O [cytosol] => ADP [cytosol] + Glycylproline [cytosol] + H+ [cytosol] + phosphate [cytosol] | several | - | 545696.5.peg.2180 or (545696.5.peg.2181 and 545696.5.peg.2182 and 545696.5.peg.2183 and 545696.5.peg.2185 and 545696.5.peg.2186 and 545696.5.peg.2187 and 545696.5.peg.2188) or 545696.5.peg.2189 or 545696.5.peg.2203 or 545696.5.peg.2359 or 545696.5.peg.290 or (545696.5.peg.309 and 545696.5.peg.310 and 545696.5.peg.312 and 545696.5.peg.313 and 545696.5.peg.314) or 545696.5.peg.3464 | -
Glycyl-L-tyrosine transport via ABC system | ATP [cytosol] + Glycyl-L-tyrosine [extracellular space] + H2O [cytosol] => ADP [cytosol] + Glycyl-L-tyrosine [cytosol] + H+ [cytosol] + phosphate [cytosol] | several | - | 545696.5.peg.2180 or (545696.5.peg.2181 and 545696.5.peg.2182 and 545696.5.peg.2183 and 545696.5.peg.2185 and 545696.5.peg.2186 and 545696.5.peg.2187 and 545696.5.peg.2188) or 545696.5.peg.2189 or 545696.5.peg.2203 or 545696.5.peg.2359 or 545696.5.peg.290 or (545696.5.peg.309 and 545696.5.peg.310 and 545696.5.peg.312 and 545696.5.peg.313 and 545696.5.peg.314) or 545696.5.peg.3464 | -
Glycine Reversible Transport via Proton Symport | Glycine [extracellular space] + H+ [extracellular space] <=> Glycine [cytosol] + H+ [cytosol] | several | - | - | -
H2O Transport via Diffusion | H2O [extracellular space] <=> H2O [cytosol] | several | - | - | -
Mercury (Hg+2) ABC transporter | ATP [cytosol] + H2O [cytosol] + Hg2+ [cytosol] => ADP [cytosol] + H+ [cytosol] + Hg2+ [extracellular space] + phosphate [cytosol] | several | - | 545696.5.peg.1429 or 545696.5.peg.2058 | -
L-histidine reversible transport via proton symport | H+ [extracellular space] + L-histidine [extracellular space] <=> H+ [cytosol] + L-histidine [cytosol] | several | - | - | -
Hypoxanthine Transport | Hypoxanthine [extracellular space] <=> Hypoxanthine [cytosol] | several | - | 545696.5.peg.3160 | -
L-isoleucine transport via ABC system | ATP [cytosol] + H2O [cytosol] + L-isoleucine [extracellular space] => ADP [cytosol] + H+ [cytosol] + L-isoleucine [cytosol] + phosphate [cytosol] | several | - | 545696.5.peg.2121 and 545696.5.peg.2122 and 545696.5.peg.2123 and 545696.5.peg.2124 and 545696.5.peg.2125 | -
L-isoleucine reversible transport via proton symport | H+ [extracellular space] + L-isoleucine [extracellular space] <=> H+ [cytosol] + L-isoleucine [cytosol] | several | - | 545696.5.peg.1061 or 545696.5.peg.2600 | -
L-leucine transport via ABC system | ATP [cytosol] + H2O [cytosol] + L-leucine [extracellular space] => ADP [cytosol] + H+ [cytosol] + L-leucine [cytosol] + phosphate [cytosol] | several | - | 545696.5.peg.2121 and 545696.5.peg.2122 and 545696.5.peg.2123 and 545696.5.peg.2124 and 545696.5.peg.2125 | -
L-leucine reversible transport via proton symport | H+ [extracellular space] + L-leucine [extracellular space] <=> H+ [cytosol] + L-leucine [cytosol] | several | - | 545696.5.peg.1061 or 545696.5.peg.2600 | -
L-lysine transport via ABC system | ATP [cytosol] + H2O [cytosol] + L-lysinium(1+) [extracellular space] => ADP [cytosol] + H+ [cytosol] + L-lysinium(1+) [cytosol] + phosphate [cytosol] | several | 3.6.3.21 | - | -
L-Lactate Reversible Transport via Proton Symport | H+ [extracellular space] + (S)-lactate [extracellular space] <=> H+ [cytosol] + (S)-lactate [cytosol] | several | - | - | -
maltohexaose transport via ABC system | ATP [cytosol] + H2O [cytosol] + Maltohexaose [extracellular space] => ADP [cytosol] + H+ [cytosol] + Maltohexaose [cytosol] + phosphate [cytosol] | several | - | 545696.5.peg.1647 | -
Maltotriose transport via ABC system | ATP [cytosol] + H2O [cytosol] + maltotriose [extracellular space] => ADP [cytosol] + H+ [cytosol] + maltotriose [cytosol] + phosphate [cytosol] | several | 3.6.3 | 545696.5.peg.1647 | -
maltose transport via ABC system | ATP [cytosol] + H2O [cytosol] + Maltose [extracellular space] => ADP [cytosol] + H+ [cytosol] + Maltose [cytosol] + phosphate [cytosol] | several | 3.6.3.19 | 545696.5.peg.1205 or 545696.5.peg.1647 or 545696.5.peg.3239 | -
D-mannose transport via PEP:Pyr PTS | D-Mannose [extracellular space] + Phosphoenolpyruvate [cytosol] => D-Mannose 6-phosphate [cytosol] + pyruvate [cytosol] | several | - | (545696.5.peg.1068 and 545696.5.peg.438 and 545696.5.peg.439 and 545696.5.peg.64) or (545696.5.peg.112 and 545696.5.peg.3504 and 545696.5.peg.3505 and 545696.5.peg.475 and 545696.5.peg.476 and 545696.5.peg.477) or 545696.5.peg.1721 or 545696.5.peg.1721 or (545696.5.peg.1728 and 545696.5.peg.1730) or 545696.5.peg.1730 or 545696.5.peg.181 or (545696.5.peg.1811 and 545696.5.peg.1812 and 545696.5.peg.1813 and 545696.5.peg.2509 and 545696.5.peg.2512 and 545696.5.peg.2516) or 545696.5.peg.215 or (545696.5.peg.22 and 545696.5.peg.844) or (545696.5.peg.275 and 545696.5.peg.276) or (545696.5.peg.3318 and 545696.5.peg.615) or (545696.5.peg.3382 and 545696.5.peg.3383 and 545696.5.peg.3385) or (545696.5.peg.491 and 545696.5.peg.493 and 545696.5.peg.494) or 545696.5.peg.607 or 545696.5.peg.607 or 545696.5.peg.615 or (545696.5.peg.902 and 545696.5.peg.904 and 545696.5.peg.906 and 545696.5.peg.907) or 545696.5.peg.917 or (545696.5.peg.926 and 545696.5.peg.927 and 545696.5.peg.928 and 545696.5.peg.929) | -
L-methionyl-L-alanine transport via ABC system | ATP [cytosol] + H2O [cytosol] + L-methionyl-L-alanine [extracellular space] => ADP [cytosol] + H+ [cytosol] + L-methionyl-L-alanine [cytosol] + phosphate [cytosol] | several | - | 545696.5.peg.2180 or (545696.5.peg.2181 and 545696.5.peg.2182 and 545696.5.peg.2183 and 545696.5.peg.2185 and 545696.5.peg.2186 and 545696.5.peg.2187 and 545696.5.peg.2188) or 545696.5.peg.2189 or 545696.5.peg.2203 or 545696.5.peg.2359 or 545696.5.peg.290 or (545696.5.peg.309 and 545696.5.peg.310 and 545696.5.peg.312 and 545696.5.peg.313 and 545696.5.peg.314) or 545696.5.peg.3464 | -
D-methionine transport via ABC system | ATP [cytosol] + H2O [cytosol] + D-Methionine [extracellular space] => ADP [cytosol] + H+ [cytosol] + D-Methionine [cytosol] + phosphate [cytosol] | several | - | 545696.5.peg.1366 and 545696.5.peg.1367 and 545696.5.peg.1368 | -
L-methionine S-oxide transport via ABC system | ATP [cytosol] + H2O [cytosol] + L-Methionine Sulfoxide [extracellular space] => ADP [cytosol] + H+ [cytosol] + L-Methionine Sulfoxide [cytosol] + phosphate [cytosol] | several | - | 545696.5.peg.1366 and 545696.5.peg.1367 and 545696.5.peg.1368 | -
L-methionine-S-oxide reductase, reversible | L-Methionine Sulfoxide + Reduced thioredoxin <=> H2O + L-methionine + Oxidized thioredoxin | cytosol | - | 545696.5.peg.2418 | -
L-methionine R-oxide transport via ABC system | ATP [cytosol] + H2O [cytosol] + L-methionine-R-sulfoxide [extracellular space] => ADP [cytosol] + H+ [cytosol] + L-methionine-R-sulfoxide [cytosol] + phosphate [cytosol] | several | - | 545696.5.peg.1366 and 545696.5.peg.1367 and 545696.5.peg.1368 | -
L-methionine transport via ABC system | ATP [cytosol] + H2O [cytosol] + L-methionine [extracellular space] => ADP [cytosol] + H+ [cytosol] + L-methionine [cytosol] + phosphate [cytosol] | several | - | 545696.5.peg.1366 and 545696.5.peg.1367 and 545696.5.peg.1368 | -
manganese transport via ABC system | ATP [cytosol] + H2O [cytosol] + Mn2+ [extracellular space] => ADP [cytosol] + H+ [cytosol] + Mn2+ [cytosol] + phosphate [cytosol] | several | 3.6.3.35 | - | -
Nicotinic acid transport by proton symport reversible | H+ [cytosol] + Nicotinate [cytosol] <=> H+ [extracellular space] + Nicotinate [extracellular space] | several | - | - | -
Transport of Ammonium ion | Ammonium [extracellular space] <=> Ammonium [cytosol] | several | - | - | -
NMN transport via NMN glycohydrolase | H2O [cytosol] + NMN [extracellular space] => H+ [cytosol] + Nicotinamide [cytosol] + alpha-D-Ribose 5-phosphate [cytosol] | several | 3.2.2.14 | - | -
O2 Transport (Diffusion) | O2 [extracellular space] <=> O2 [cytosol] | several | - | - | -
Lead (Pb+2) ABC transporter | ATP [cytosol] + H2O [cytosol] + Lead [cytosol] => ADP [cytosol] + H+ [cytosol] + Lead [extracellular space] + phosphate [cytosol] | several | - | 545696.5.peg.1429 or 545696.5.peg.2058 | -
L-phenylalanine reversible transport via proton symport | H+ [extracellular space] + L-phenylalanine [extracellular space] <=> H+ [cytosol] + L-phenylalanine [cytosol] | several | - | - | -
phosphate transport via ABC system | ATP [cytosol] + H2O [cytosol] + phosphate [extracellular space] => ADP [cytosol] + H+ [cytosol] + 2 phosphate [cytosol] | several | 3.6.3.27 | 545696.5.peg.2801 and 545696.5.peg.2802 and 545696.5.peg.2804 and 545696.5.peg.2805 | -
Transport of Orthophosphate | H+ [extracellular space] + phosphate [extracellular space] <=> H+ [cytosol] + phosphate [cytosol] | several | - | 545696.5.peg.1373 | -
Phosphate Transport In/Out via Three Na+ Symporter | 3 Sodium [extracellular space] + phosphate [extracellular space] <=> 3 Sodium [cytosol] + phosphate [cytosol] | several | - | 545696.5.peg.1729 or 545696.5.peg.271 or (545696.5.peg.2808 and 545696.5.peg.2927) | -
Pantothenate sodium symporter | Sodium [extracellular space] + (R)-Pantothenate [extracellular space] => Sodium [cytosol] + (R)-Pantothenate [cytosol] | several | - | - | -
Diphosphate export via proton symport | H+ [cytosol] + Diphosphate [cytosol] => H+ [extracellular space] + Diphosphate [extracellular space] | several | - | 545696.5.peg.1373 | -
L-Proline Reversible Transport via Proton Symport | H+ [extracellular space] + L-proline [extracellular space] <=> H+ [cytosol] + L-proline [cytosol] | several | - | - | -
Putrescine-ABC transport | ATP [cytosol] + H2O [cytosol] + Putrescine [extracellular space] => ADP [cytosol] + H+ [cytosol] + phosphate [cytosol] + Putrescine [cytosol] | several | 3.6.3.31 | (545696.5.peg.1192 and 545696.5.peg.1194 and 545696.5.peg.1195 and 545696.5.peg.1196) or (545696.5.peg.325 and 545696.5.peg.326 and 545696.5.peg.327 and 545696.5.peg.328) | -
Transport of Pyridoxal | Pyridoxal [extracellular space] <=> Pyridoxal [cytosol] | several | - | - | -
riboflavin transport in via proton symport reversible | H+ [extracellular space] + Riboflavin [extracellular space] <=> H+ [cytosol] + Riboflavin [cytosol] | several | - | 545696.5.peg.3113 | -
salicin transport via PEP:Pyr PTS | Phosphoenolpyruvate [cytosol] + Salicin [extracellular space] => pyruvate [cytosol] + Salicin 6-phosphate [cytosol] | several | - | (545696.5.peg.1001 and 545696.5.peg.1003) or 545696.5.peg.1031 or 545696.5.peg.1031 or 545696.5.peg.1031 or 545696.5.peg.1226 or 545696.5.peg.1226 or 545696.5.peg.1226 or 545696.5.peg.1697 or 545696.5.peg.1697 or 545696.5.peg.1697 or 545696.5.peg.1893 or 545696.5.peg.1893 or 545696.5.peg.1893 or 545696.5.peg.2071 or 545696.5.peg.2071 or 545696.5.peg.2071 or 545696.5.peg.2081 or 545696.5.peg.2081 or 545696.5.peg.2081 or 545696.5.peg.3038 or 545696.5.peg.3038 or 545696.5.peg.3038 or (545696.5.peg.34 and 545696.5.peg.35) or 545696.5.peg.599 or 545696.5.peg.599 or 545696.5.peg.599 or 545696.5.peg.693 or 545696.5.peg.693 or 545696.5.peg.693 or 545696.5.peg.708 or 545696.5.peg.708 or 545696.5.peg.708 | -
L-serine reversible transport via proton symport | H+ [extracellular space] + L-serine [extracellular space] <=> H+ [cytosol] + L-serine [cytosol] | several | - | - | -
sulfate transport in via proton symport | H+ [extracellular space] + sulfate [extracellular space] <=> H+ [cytosol] + sulfate [cytosol] | several | - | - | -
spermidine transport via ABC system | ATP [cytosol] + H2O [cytosol] + Spermidine [extracellular space] => ADP [cytosol] + H+ [cytosol] + phosphate [cytosol] + Spermidine [cytosol] | several | 3.6.3.31 | (545696.5.peg.1192 and 545696.5.peg.1194 and 545696.5.peg.1195 and 545696.5.peg.1196) or (545696.5.peg.325 and 545696.5.peg.326 and 545696.5.peg.327 and 545696.5.peg.328) | -
succinate transport via proton symport | H+ [extracellular space] + Succinate [extracellular space] <=> H+ [cytosol] + Succinate [cytosol] | several | - | - | -
sucrose transport via PEP:Pyr PTS | Phosphoenolpyruvate [cytosol] + Sucrose [extracellular space] => pyruvate [cytosol] + Sucrose 6-phosphate [cytosol] | several | - | 545696.5.peg.1664 and 545696.5.peg.232 and 545696.5.peg.3194 | -
Thymidine Transport in via Proton Symport Reversible | H+ [extracellular space] + Thymidine [extracellular space] <=> H+ [cytosol] + Thymidine [cytosol] | several | - | - | -
L-threonine reversible transport via proton symport | H+ [extracellular space] + L-threonine [extracellular space] <=> H+ [cytosol] + L-threonine [cytosol] | several | - | - | -
L-tryptophan reversible transport via proton symport | H+ [extracellular space] + L-tryptophan [extracellular space] <=> H+ [cytosol] + L-tryptophan [cytosol] | several | - | - | -
L-tyrosine reversible transport via proton symport | H+ [extracellular space] + L-tyrosine [extracellular space] <=> H+ [cytosol] + L-tyrosine [cytosol] | several | - | - | -
uracil transport in via proton symport reversible | H+ [extracellular space] + uracil [extracellular space] <=> H+ [cytosol] + uracil [cytosol] | several | - | 545696.5.peg.2786 | -
Urea Transport via Facilitate Diffusion | Urea [extracellular space] <=> Urea [cytosol] | several | - | - | -
L-valine transport via ABC system | ATP [cytosol] + H2O [cytosol] + L-valine [extracellular space] => ADP [cytosol] + H+ [cytosol] + phosphate [cytosol] + L-valine [cytosol] | several | - | 545696.5.peg.2121 and 545696.5.peg.2122 and 545696.5.peg.2123 and 545696.5.peg.2124 and 545696.5.peg.2125 | -
L-valine reversible transport via proton symport | H+ [extracellular space] + L-valine [extracellular space] <=> H+ [cytosol] + L-valine [cytosol] | several | - | 545696.5.peg.1061 or 545696.5.peg.2600 | -
zinc transport via ABC system | ATP [cytosol] + H2O [cytosol] + Zinc [extracellular space] => ADP [cytosol] + H+ [cytosol] + phosphate [cytosol] + Zinc [cytosol] | several | 3.6.3.5 | 545696.5.peg.1434 | -
Major Facilitator(MFS) TCDB:2.A.1.14.6 | Chloride [extracellular space] <=> Chloride [cytosol] | several | - | - | -
Copper transport via ABC system | ATP [cytosol] + Cu2+ [extracellular space] + H2O [cytosol] => ADP [cytosol] + Cu2+ [cytosol] + H+ [cytosol] + phosphate [cytosol] | several | 3.6.3.4 | 545696.5.peg.1429 or 545696.5.peg.2058 | -
Copper export via ATPase | ATP [cytosol] + Cu2+ [cytosol] + H2O [cytosol] => ADP [cytosol] + Cu2+ [extracellular space] + H+ [cytosol] + phosphate [cytosol] | several | 3.6.3, 3.6.3.4 | 545696.5.peg.1429 or 545696.5.peg.2058 | -
H+/K+ Gastric/Non-Gastric P-ATPase And ABC ATPase | ATP [cytosol] + H2O [cytosol] + potassium [extracellular space] => ADP [cytosol] + H+ [extracellular space] + potassium [cytosol] + phosphate [cytosol] | several | 3.6.3.10, 3.6.3.12 | 545696.5.peg.702 and 545696.5.peg.703 and 545696.5.peg.704 | -
potassium transport via uniport reversible (facilitated diffusion) | potassium [extracellular space] <=> potassium [cytosol] | several | - | 545696.5.peg.1591 | -
potassium proton antiporter irreversible | H+ [extracellular space] + potassium [cytosol] => H+ [cytosol] + potassium [extracellular space] | several | - | (545696.5.peg.10 and 545696.5.peg.8 and 545696.5.peg.9) or (545696.5.peg.1549 and 545696.5.peg.1550) or (545696.5.peg.2061 and 545696.5.peg.2062) | -
magnesium transport via ABC system | ATP [cytosol] + H2O [cytosol] + magnesium [extracellular space] => ADP [cytosol] + H+ [cytosol] + magnesium [cytosol] + phosphate [cytosol] | several | 3.6.3.2 | - | -
magnesium transport in/out via permease (no H+) | magnesium [cytosol] <=> magnesium [extracellular space] | several | - | 545696.5.peg.2103 or 545696.5.peg.2488 | -
ornithine transport via ABC system | ATP [cytosol] + H2O [cytosol] + Ornithine [extracellular space] => ADP [cytosol] + H+ [cytosol] + Ornithine [cytosol] + phosphate [cytosol] | several | 3.6.3.21 | - | -
Y+Lat2 Utilized Transport | L-argininium(1+) [extracellular space] + Ornithine [cytosol] <=> L-argininium(1+) [cytosol] + Ornithine [extracellular space] | several | - | 545696.5.peg.2680 | -

Subsystem: Transport, extracellular